Miscellaneous in Salmonella enterica subsp enterica serovar Enteritidis str 648901 6 18
Subsystem of AGORA2 Salmonella enterica subsp enterica serovar Enteritidis str 648901 6 18, a genome-scale metabolic model of Salmonella enterica subsp enterica serovar Enteritidis str 648901 6 18, version 2.01. It holds 15 reactions and 30 genes.

1. Amide hydrolase (AMDH)
   Amide + Water <-> R total + Ammonium  (cytosol)
   Genes: SEEE1616_RS27335 or WP_000800208.1

2. cyclic 2,3-diphosphoglycerate synthase (CSDPGS)
   2,3-bisphosphonato-D-glycerate(5-) + ATP + proton <-> ADP + Cyclic 2,3-bisphospho-D-glycerate + hydrogenphosphate  (cytosol)
   Genes: WP_001219253.1 or SEEE1616_RS37315

3. D-Glyceraldehyde 3-phosphate phosphatase (GLYALDPP)
   L-arginine + Glyceraldehyde 3-phosphate <-> proton + L-N2-(2-Carboxyethyl)arginine + hydrogenphosphate  (cytosol)
   Genes: WP_000357287.1 or SEEE1616_RS41880

4. Carboxylic Acid Dissociation (H2CO3D), EC 4.2.1.1
   Carbon dioxide + Water <-> proton + Bicarbonate  (cytosol)
   Genes: (SEEE1616_RS35000 or SEEE1616_RS47110 or WP_001541566.1) or WP_000651591.1
   MetaNetX MNXR2856

5. Peptidylproline Cis-Trans-Isomerase (HMR_9492), EC 5.2.1.8
   Peptidylproline-(Omega=0) <-> Peptidylproline-(Omega=180)  (cytosol)
   Genes: WP_000969434.1 or WP_000861341.1
   Rhea 16240; KEGG R04273

6. Aminoacyl-tRNA Aminoacylhydrolase (HMR_9522), EC 3.1.1.29
   N-Substituted-Aminoacyl-tRNA + Water -> N-Substituted-Amino-Acid + tRNA  (cytosol)
   Genes: SEEE1616_RS34055
   Rhea 54451; KEGG R04238

7. 2-Oxo-acid carboxy-lyase (OACL)
   2-Oxocarboxylate + proton <-> Aldehyde + Carbon dioxide  (cytosol)
   Genes: SEEE1616_RS28810

8. primary_alcohol:NAD+ oxidoreductase (POHNADOR)
   Primary alcohol + Nicotinamide adenine dinucleotide <-> Aldehyde + proton + Nicotinamide adenine dinucleotide - reduced  (cytosol)
   Genes: WP_000152558.1 or SEEE1616_RS28145 or SEEE1616_RS33230 or WP_000864924.1 or WP_000645184.1 or SEEE1616_RS45100

9. alcohol:NAD+ oxidoreductase (OHNADOR)
   2-Hydroxymethylnaphthalene + Nicotinamide adenine dinucleotide <-> 2-Naphthaldehyde + proton + Nicotinamide adenine dinucleotide - reduced  (cytosol)
   Genes: SEEE1616_RS28145 or WP_000152558.1 or SEEE1616_RS33230 or SEEE1616_RS45100 or WP_000645184.1 or WP_000864924.1

10. alcohol:NAD+ oxidoreductase (OHOR)
   1-Hydroxymethylnaphthalene + Nicotinamide adenine dinucleotide <-> 1-Naphthaldehyde + proton + Nicotinamide adenine dinucleotide - reduced  (cytosol)
   Genes: SEEE1616_RS33230 or WP_000152558.1 or SEEE1616_RS28145 or SEEE1616_RS45100 or WP_000645184.1 or WP_000864924.1

11. Orthophosphoric-monoester phosphohydrolase (alkaline optimum) (OPMEPH)
   Water + Phosphate monoester <-> proton + alcohol + hydrogenphosphate  (cytosol)
   Genes: WP_000217902.1 or WP_000985570.1

12. NAD+:peptide-diphthamide N-(ADP-D-ribosyl)transferase (PDT)
   Nicotinamide adenine dinucleotide + Peptide diphthamide <-> proton + Nicotinamide + Peptide N-(ADP-D-ribosyl)diphthamide  (cytosol)
   Genes: WP_000477838.1 or SEEE1616_RS41290

13. [Acetyl-CoA carboxylase] phosphate phosphohydrolase (PPH)
   [Acetyl-CoA carboxylase] phosphate + Water <-> [Acetyl-CoA carboxylase] + proton + hydrogenphosphate  (cytosol)
   Genes: WP_000482226.1

14. Peroxidase (Multiple Substrates) (PRDX), EC 1.11.1.21, 1.11.1.6, 1.11.1.7
   Hydrogen peroxide + methanol -> formaldehyde + 2 Water  (cytosol)
   Genes: (WP_000019109.1 or SEEE1616_RS34290 or WP_000488349.1 or SEEE1616_RS27270) or (SEEE1616_RS27270 or WP_000244731.1)
   Rhea 30694; KEGG R00602; MetaNetX MNXR103159

15. Secondary_alcohol:NAD+ oxidoreductase (SOHOR)
   Secondary alcohol + Nicotinamide adenine dinucleotide <-> proton + Ketone + Nicotinamide adenine dinucleotide - reduced  (cytosol)
   Genes: WP_000864924.1 or WP_000645184.1 or SEEE1616_RS45100 or SEEE1616_RS28145 or WP_000152558.1 or SEEE1616_RS33230